Inositol phosphate metabolism - Achromobacter sp. JD417
KEGG pathway achj00562
Organism: Achromobacter sp. JD417 (Prokaryotes > Bacteria > Betaproteobacteria > Achromobacter)
Derived from the reference map by orthology, which does not show that the pathway is active here.
Only part of this genome's gene assignments is listed here.
Class: Metabolism > Carbohydrate metabolism

Reactions
- 1-Phosphatidyl-D-myo-inositol => Inositol 1-phosphate. 1-Phosphatidyl-D-myo-inositol + H2O <=> Inositol 1-phosphate + 1,2-Diacyl-sn-glycerol (R03332, EC 3.1.4.3). Catalysed by phospholipase C: LN047_08480.
- 3-Oxopropanoate => Acetyl-CoA. 3-Oxopropanoate + CoA + NAD+ <=> Acetyl-CoA + CO2 + NADH + H+ (R00705, EC 1.2.1.18, 1.2.1.27). Catalysed by malonate-semialdehyde dehydrogenase (acetylating) / methylmalonate-semialdehyde dehydrogenase: LN047_06635, LN047_24535.
- 3-Oxopropanoate => Acetyl-CoA. 3-Oxopropanoate + CoA + NADP+ <=> Acetyl-CoA + CO2 + NADPH + H+ (R00706, EC 1.2.1.18). Catalysed by malonate-semialdehyde dehydrogenase (acetylating) / methylmalonate-semialdehyde dehydrogenase: LN047_06635, LN047_24535.
- Glycerone phosphate => D-Glyceraldehyde 3-phosphate. D-Glyceraldehyde 3-phosphate <=> Glycerone phosphate (R01015, EC 5.3.1.1). Catalysed by triosephosphate isomerase (TIM): tpiA (LN047_05715).
